A KEGG organism pathway
Organism: Parastagonospora nodorum (Eukaryotes > Fungi > Ascomycetes > Dothideomycetes)
The steps and any description are KEGG's general ones. This genome's genes are matched to them by orthology.

Reaction sequence 1
1. Pyruvate => (S)-2-Acetolactate. (S)-2-Acetolactate + CO2 <=> 2 Pyruvate (R00226, EC 2.2.1.6). Catalysed by acetolactate synthase I/II/III large subunit: SNOG_08152; acetolactate synthase I/III small subunit: SNOG_05203.
2. (S)-2-Acetolactate <=> 3-Hydroxy-3-methyl-2-oxobutanoic acid (R05071, EC 1.1.1.86). Catalysed by ketol-acid reductoisomerase: SNOG_06575.
3. 3-Hydroxy-3-methyl-2-oxobutanoic acid => (R)-2,3-Dihydroxy-3-methylbutanoate. (R)-2,3-Dihydroxy-3-methylbutanoate + NADP+ <=> 3-Hydroxy-3-methyl-2-oxobutanoic acid + NADPH + H+ (R04440, EC 1.1.1.86). Catalysed by ketol-acid reductoisomerase: SNOG_06575.
- Alternative to steps 2-3: (S)-2-Acetolactate => (R)-2,3-Dihydroxy-3-methylbutanoate. (R)-2,3-Dihydroxy-3-methylbutanoate + NADP+ <=> (S)-2-Acetolactate + NADPH + H+ (R04439, EC 1.1.1.86). Catalysed by ketol-acid reductoisomerase: SNOG_06575.
4. (R)-2,3-Dihydroxy-3-methylbutanoate => 3-Methyl-2-oxobutanoic acid. (R)-2,3-Dihydroxy-3-methylbutanoate <=> 3-Methyl-2-oxobutanoic acid + H2O (R04441, EC 4.2.1.9). Catalysed by dihydroxy-acid dehydratase: SNOG_00551, SNOG_12884.
5. 3-Methyl-2-oxobutanoic acid <=> L-Valine. L-Valine + 2-Oxoglutarate <=> 3-Methyl-2-oxobutanoic acid + L-Glutamate (R01214, EC 2.6.1.42). Catalysed by branched-chain amino acid aminotransferase: SNOG_01109, SNOG_03655, SNOG_05108, SNOG_06787, SNOG_09093.
6. New starting compound: 2-Oxobutanoate => (S)-2-Aceto-2-hydroxybutanoate. Pyruvate + 2-Oxobutanoate <=> (S)-2-Aceto-2-hydroxybutanoate + CO2 (R08648, EC 2.2.1.6). Catalysed by acetolactate synthase I/II/III large subunit: SNOG_08152; acetolactate synthase I/III small subunit: SNOG_05203.
7. (S)-2-Aceto-2-hydroxybutanoate <=> (R)-3-Hydroxy-3-methyl-2-oxopentanoate (R05069, EC 1.1.1.86). Catalysed by ketol-acid reductoisomerase: SNOG_06575.
8. (R)-3-Hydroxy-3-methyl-2-oxopentanoate => (R)-2,3-Dihydroxy-3-methylpentanoate. (R)-2,3-Dihydroxy-3-methylpentanoate + NADP+ <=> (R)-3-Hydroxy-3-methyl-2-oxopentanoate + NADPH + H+ (R05068, EC 1.1.1.86). Catalysed by ketol-acid reductoisomerase: SNOG_06575.
9. (R)-2,3-Dihydroxy-3-methylpentanoate => (S)-3-Methyl-2-oxopentanoic acid. (R)-2,3-Dihydroxy-3-methylpentanoate <=> (S)-3-Methyl-2-oxopentanoic acid + H2O (R05070, EC 4.2.1.9). Catalysed by dihydroxy-acid dehydratase: SNOG_00551, SNOG_12884.
10. (S)-3-Methyl-2-oxopentanoic acid <=> L-Isoleucine. L-Isoleucine + 2-Oxoglutarate <=> (S)-3-Methyl-2-oxopentanoic acid + L-Glutamate (R02199, EC 2.6.1.42). Catalysed by branched-chain amino acid aminotransferase: SNOG_01109, SNOG_03655, SNOG_05108, SNOG_06787, SNOG_09093.

Reaction sequence 2
1. Oxaloacetate + Acetyl-CoA => Citrate. Citrate + CoA <=> Acetyl-CoA + H2O + Oxaloacetate (R00351, EC 2.3.3.1, 2.3.3.5). Catalysed by citrate synthase: SNOG_01742, SNOG_07690.
2. Citrate => Isocitrate. Citrate <=> cis-Aconitate + H2O (R01325, EC 4.2.1.3). Catalysed by aconitate hydratase: SNOG_12234. Then: Isocitrate <=> cis-Aconitate + H2O (R01900, EC 4.2.1.3). Catalysed by aconitate hydratase: SNOG_12234. Alternatively: Citrate <=> Isocitrate (R01324, EC 4.2.1.3). Catalysed by aconitate hydratase: SNOG_12234.
3. Isocitrate => 2-Oxoglutarate. Isocitrate + NADP+ <=> Oxalosuccinate + NADPH + H+ (R01899, EC 1.1.1.42). Catalysed by isocitrate dehydrogenase: SNOG_01446. Then: Oxalosuccinate <=> 2-Oxoglutarate + CO2 (R00268, EC 1.1.1.42). Catalysed by isocitrate dehydrogenase: SNOG_01446. Alternatively: Isocitrate + NADP+ <=> 2-Oxoglutarate + CO2 + NADPH + H+ (R00267, EC 1.1.1.42). Catalysed by isocitrate dehydrogenase: SNOG_01446. Alternatively: Isocitrate + NAD+ <=> 2-Oxoglutarate + CO2 + NADH + H+ (R00709, EC 1.1.1.41). Catalysed by isocitrate dehydrogenase (NAD+): SNOG_03647, SNOG_06082.

Reaction sequence 3
1. L-Glutamate => N-Acetyl-L-glutamate. Acetyl-CoA + L-Glutamate <=> CoA + N-Acetyl-L-glutamate (R00259, EC 2.3.1.1). Catalysed by amino-acid N-acetyltransferase: SNOG_12559; glutamate N-acetyltransferase / amino-acid N-acetyltransferase: SNOG_09375.
2. N-Acetyl-L-glutamate => N-Acetyl-L-glutamate 5-phosphate. ATP + N-Acetyl-L-glutamate <=> ADP + N-Acetyl-L-glutamate 5-phosphate (R02649, EC 2.7.2.8). Catalysed by N-acetyl-gamma-glutamyl-phosphate reductase / acetylglutamate kinase: SNOG_15544.
3. N-Acetyl-L-glutamate 5-phosphate => N-Acetyl-L-glutamate 5-semialdehyde. N-Acetyl-L-glutamate 5-semialdehyde + Orthophosphate + NADP+ <=> N-Acetyl-L-glutamate 5-phosphate + NADPH + H+ (R03443, EC 1.2.1.38). Catalysed by N-acetyl-gamma-glutamyl-phosphate reductase / acetylglutamate kinase: SNOG_15544.
4. N-Acetyl-L-glutamate 5-semialdehyde => N-Acetylornithine. N-Acetylornithine + 2-Oxoglutarate <=> N-Acetyl-L-glutamate 5-semialdehyde + L-Glutamate (R02283, EC 2.6.1.11). Catalysed by acetylornithine aminotransferase: SNOG_07520.
5. N-Acetylornithine => L-Ornithine. N-Acetylornithine + H2O <=> Acetate + L-Ornithine (R00669, EC 3.5.1.16). Catalysed by acetylornithine deacetylase: SNOG_03711, SNOG_04455, SNOG_08054. Alternatively: N-Acetylornithine + L-Glutamate <=> L-Ornithine + N-Acetyl-L-glutamate (R02282, EC 2.3.1.35). Catalysed by glutamate N-acetyltransferase / amino-acid N-acetyltransferase: SNOG_09375.

Reaction sequence 4
1. 2-Oxoglutarate + Acetyl-CoA => (R)-2-Hydroxybutane-1,2,4-tricarboxylate. Acetyl-CoA + H2O + 2-Oxoglutarate <=> (R)-2-Hydroxybutane-1,2,4-tricarboxylate + CoA (R00271, EC 2.3.3.14). Catalysed by homocitrate synthase: SNOG_08956.
2. (R)-2-Hydroxybutane-1,2,4-tricarboxylate => (Z)-But-1-ene-1,2,4-tricarboxylate. (R)-2-Hydroxybutane-1,2,4-tricarboxylate <=> (Z)-But-1-ene-1,2,4-tricarboxylate + H2O (R03444, EC 4.2.1.-). Catalysed by homoaconitase: SNOG_05358.
3. (Z)-But-1-ene-1,2,4-tricarboxylate => Homoisocitrate. Homoisocitrate <=> (Z)-But-1-ene-1,2,4-tricarboxylate + H2O (R04371, EC 4.2.1.36). Catalysed by homoaconitate hydratase: SNOG_01129, SNOG_01130), SNOG_01129 SNOG_01130 (SNOG_01131).
4. Homoisocitrate => 2-Oxoadipate. Homoisocitrate + NAD+ <=> 2-Oxoadipate + CO2 + NADH + H+ (R01934, EC 1.1.1.87). Catalysed by homoisocitrate dehydrogenase: SNOG_01047.

Reaction sequence 5
1. 3-Methyl-2-oxobutanoic acid + Acetyl-CoA => alpha-Isopropylmalate. alpha-Isopropylmalate + CoA <=> Acetyl-CoA + 3-Methyl-2-oxobutanoic acid + H2O (R01213, EC 2.3.3.13). Catalysed by 2-isopropylmalate synthase: SNOG_02200.
2. alpha-Isopropylmalate => (2R,3S)-3-Isopropylmalate. alpha-Isopropylmalate <=> 2-Isopropylmaleate + H2O (R03968, EC 4.2.1.33). Catalysed by 3-isopropylmalate dehydratase: SNOG_13672. Then: (2R,3S)-3-Isopropylmalate <=> 2-Isopropylmaleate + H2O (R04001, EC 4.2.1.33). Catalysed by 3-isopropylmalate dehydratase: SNOG_13672.
3. (2R,3S)-3-Isopropylmalate => 4-Methyl-2-oxopentanoate. (2R,3S)-3-Isopropylmalate + NAD+ <=> (2S)-2-Isopropyl-3-oxosuccinate + NADH + H+ (R04426, EC 1.1.1.85). Catalysed by 3-isopropylmalate dehydrogenase: SNOG_02040 (SNOG_02041). Then: 4-Methyl-2-oxopentanoate + CO2 <=> (2S)-2-Isopropyl-3-oxosuccinate (R01652). Non-enzymatic.

Further reactions
- D-erythro-3-Methylmalate => 2-Oxobutanoate. 2-Oxobutanoate + CO2 + NADH + H+ <=> D-erythro-3-Methylmalate + NAD+ (R00994, EC 1.1.1.85). Catalysed by 3-isopropylmalate dehydrogenase: SNOG_02040.
- L-Aspartate => 4-Phospho-L-aspartate. ATP + L-Aspartate <=> ADP + 4-Phospho-L-aspartate (R00480, EC 2.7.2.4). Catalysed by aspartate kinase: SNOG_09405.
- 4-Phospho-L-aspartate => L-Aspartate 4-semialdehyde. L-Aspartate 4-semialdehyde + Orthophosphate + NADP+ <=> 4-Phospho-L-aspartate + NADPH + H+ (R02291, EC 1.2.1.11). Catalysed by aspartate-semialdehyde dehydrogenase: SNOG_00240.
- 2-Oxoglutarate <=> L-Glutamate. L-Alanine + 2-Oxoglutarate <=> Pyruvate + L-Glutamate (R00258, EC 2.6.1.2). Catalysed by alanine transaminase: SNOG_12441.
- Links 2-Oxoglutarate + L-Phenylalanine and L-Glutamate + Phenylpyruvate. L-Phenylalanine + 2-Oxoglutarate <=> Phenylpyruvate + L-Glutamate (R00694, EC 2.6.1.1, 2.6.1.5, 2.6.1.57). Catalysed by aromatic amino acid aminotransferase I / 2-aminoadipate transaminase: SNOG_04259; aspartate aminotransferase, cytoplasmic: SNOG_08795 (SNOG_08796); aspartate aminotransferase, mitochondrial: SNOG_07515.
- Links 2-Oxoglutarate + L-Tyrosine and L-Glutamate + 3-(4-Hydroxyphenyl)pyruvate. L-Tyrosine + 2-Oxoglutarate <=> 3-(4-Hydroxyphenyl)pyruvate + L-Glutamate (R00734, EC 2.6.1.1, 2.6.1.5, 2.6.1.57). Catalysed by aromatic amino acid aminotransferase I / 2-aminoadipate transaminase: SNOG_04259; aspartate aminotransferase, cytoplasmic: SNOG_08795; aspartate aminotransferase, mitochondrial: SNOG_07515.
- 2-Oxoglutarate => Succinyl-CoA. 2-Oxoglutarate + CoA + NAD+ <=> Succinyl-CoA + CO2 + NADH + H+ (R08549, EC 1.2.1.105). Catalysed by 2-oxoglutarate dehydrogenase E1 component: SNOG_14343; dihydrolipoyl dehydrogenase: SNOG_02707; 2-oxoglutarate dehydrogenase E2 component (dihydrolipoamide succinyltransferase): SNOG_14609.
- Homoisocitrate => Oxaloglutarate. Homoisocitrate + NAD+ <=> Oxaloglutarate + NADH + H+ (R04862, EC 1.1.1.87). Catalysed by homoisocitrate dehydrogenase: SNOG_01047.
- Oxaloglutarate => 2-Oxoadipate. Oxaloglutarate <=> 2-Oxoadipate + CO2 (R01936, EC 1.1.1.87). Catalysed by homoisocitrate dehydrogenase: SNOG_01047.
- 2-Oxoadipate => Glutaryl-CoA. 2-Oxoadipate + CoA + NAD+ <=> Glutaryl-CoA + CO2 + NADH + H+ (R01933, EC 1.2.1.-). Catalysed by dihydrolipoyl dehydrogenase: SNOG_02707; 2-oxoglutarate dehydrogenase E2 component (dihydrolipoamide succinyltransferase): SNOG_14609.
- 2-Oxoadipate <=> L-2-Aminoadipate. L-2-Aminoadipate + 2-Oxoglutarate <=> 2-Oxoadipate + L-Glutamate (R01939, EC 2.6.1.39). Catalysed by aromatic amino acid aminotransferase I / 2-aminoadipate transaminase: SNOG_04259.
- Pyruvate => Acetyl-CoA. Pyruvate + CoA + NAD+ <=> Acetyl-CoA + CO2 + NADH + H+ (R00209, EC 1.2.1.104). Catalysed by pyruvate dehydrogenase E1 component subunit alpha: SNOG_13014; pyruvate dehydrogenase E1 component subunit beta: SNOG_08442; dihydrolipoyl dehydrogenase: SNOG_02707; pyruvate dehydrogenase E2 component (dihydrolipoyllysine-residue acetyltransferase): SNOG_06060.
- 3-Methyl-2-oxobutanoic acid => 2-Methylpropanoyl-CoA. 3-Methyl-2-oxobutanoic acid + CoA + NAD+ <=> 2-Methylpropanoyl-CoA + CO2 + NADH + H+ (R01210, EC 1.2.1.25). Catalysed by 2-oxoisovalerate dehydrogenase E1 component subunit alpha: SNOG_06188; 2-oxoisovalerate dehydrogenase E1 component subunit beta: SNOG_12339; dihydrolipoyl dehydrogenase: SNOG_02707; 2-oxoisovalerate dehydrogenase E2 component (dihydrolipoyl transacylase): SNOG_06794.
- 2-Oxobutanoate <=> (S)-2-Aminobutanoate. (S)-2-Aminobutanoate + 2-Oxoglutarate <=> 2-Oxobutanoate + L-Glutamate (R10991, EC 2.6.1.42). Catalysed by branched-chain amino acid aminotransferase: SNOG_01109, SNOG_03655, SNOG_05108, SNOG_06787, SNOG_09093.
- (S)-3-Methyl-2-oxopentanoic acid => (S)-2-Methylbutanoyl-CoA. (S)-3-Methyl-2-oxopentanoic acid + CoA + NAD+ <=> (S)-2-Methylbutanoyl-CoA + CO2 + NADH + H+ (R03171, EC 1.2.1.25). Catalysed by 2-oxoisovalerate dehydrogenase E1 component subunit alpha: SNOG_06188; 2-oxoisovalerate dehydrogenase E1 component subunit beta: SNOG_12339; dihydrolipoyl dehydrogenase: SNOG_02707; 2-oxoisovalerate dehydrogenase E2 component (dihydrolipoyl transacylase): SNOG_06794.
- Oxaloacetate <=> L-Aspartate. L-Aspartate + 2-Oxoglutarate <=> Oxaloacetate + L-Glutamate (R00355, EC 2.6.1.1). Catalysed by aspartate aminotransferase, cytoplasmic: SNOG_08795; aspartate aminotransferase, mitochondrial: SNOG_07515.
- alpha-Isopropylmalate => (2R,3S)-3-Isopropylmalate. (2R,3S)-3-Isopropylmalate <=> alpha-Isopropylmalate (R10170, EC 4.2.1.33). Catalysed by 3-isopropylmalate dehydratase: SNOG_13672.
- (2R,3S)-3-Isopropylmalate => 4-Methyl-2-oxopentanoate. (2R,3S)-3-Isopropylmalate + NAD+ <=> 4-Methyl-2-oxopentanoate + CO2 + NADH + H+ (R10052, EC 1.1.1.85). Catalysed by 3-isopropylmalate dehydrogenase: SNOG_02040.
- 4-Methyl-2-oxopentanoate <=> L-Leucine. L-Leucine + 2-Oxoglutarate <=> 4-Methyl-2-oxopentanoate + L-Glutamate (R01090, EC 2.6.1.42). Catalysed by branched-chain amino acid aminotransferase: SNOG_01109, SNOG_03655, SNOG_05108, SNOG_06787, SNOG_09093.
- 4-Methyl-2-oxopentanoate => 3-Methylbutanoyl-CoA. 4-Methyl-2-oxopentanoate + CoA + NAD+ <=> 3-Methylbutanoyl-CoA + CO2 + NADH + H+ (R01651, EC 1.2.1.25). Catalysed by 2-oxoisovalerate dehydrogenase E1 component subunit alpha: SNOG_06188; 2-oxoisovalerate dehydrogenase E1 component subunit beta: SNOG_12339; dihydrolipoyl dehydrogenase: SNOG_02707; 2-oxoisovalerate dehydrogenase E2 component (dihydrolipoyl transacylase): SNOG_06794.
- L-Alanine <=> Pyruvate. L-Alanine + Glyoxylate <=> Pyruvate + Glycine (R00369, EC 2.6.1.44). Catalysed by alanine-glyoxylate transaminase / serine-glyoxylate transaminase / serine-pyruvate transaminase: SNOG_05049.
- Links 2-Oxo-5-methylthiopentanoic acid and Homomethionine. 2-Oxo-5-methylthiopentanoic acid + L-Amino acid <=> Homomethionine + 2-Oxo acid (R08622, EC 2.6.1.-). Catalysed by branched-chain amino acid aminotransferase: SNOG_01109, SNOG_03655, SNOG_05108, SNOG_06787, SNOG_09093.
- Links 2-Oxo-6-methylthiohexanoic acid and Dihomomethionine. 2-Oxo-6-methylthiohexanoic acid + L-Amino acid <=> Dihomomethionine + 2-Oxo acid (R08626, EC 2.6.1.-). Catalysed by branched-chain amino acid aminotransferase: SNOG_01109, SNOG_03655, SNOG_05108, SNOG_06787, SNOG_09093.

The pathway described above: 2-Oxocarboxylic acid metabolism - Parastagonospora nodorum
KEGG pathway pno01210
Class: Pathway map

2-Oxocarboxylic acids, also called 2-oxo acids and alpha-keto acids, are the most elementary set of metabolites that includes pyruvate (2-oxopropanoate), 2-oxobutanoate, oxaloacetate (2-oxosuccinate) and 2-oxoglutarate. This diagram illustrates the architecture of chain extension and modification reaction modules for 2-oxocarboxylic acids. The chain extension module RM001 is a tricarboxylic pathway where acetyl-CoA derived carbon is used to extend the chain length by one. The chain modification modules RM002 (including RM032) and RM033, together with a reductive amination step (RC00006 or RC00036), generate basic and branched-chain amino acids, respectively. The modification module RM030 is used in the biosynthesis of glucosinolates, a class of plant secondary metabolites, for conversion to oxime followed by addition of thio-glucose moiety. Furthermore, the chain extension from 2-oxoadipate to 2-oxosuberate is followed by coenzyme B biosynthesis in methonogenic archaea.

Modules complete in this genome
- Valine/isoleucine biosynthesis, pyruvate => valine / 2-oxobutanoate => isoleucine (M00019)
- Ornithine biosynthesis, glutamate => ornithine (M00028)
- Citrate cycle, first carbon oxidation, oxaloacetate => 2-oxoglutarate (M00010)
- Citrate cycle, second carbon oxidation, 2-oxoglutarate => oxaloacetate (M00011)
- Lysine biosynthesis, 2-oxoglutarate => 2-oxoadipate (M00433)
- Leucine biosynthesis, 2-oxoisovalerate => 2-oxoisocaproate (M00432)
- Pyruvate oxidation, pyruvate => acetyl-CoA (M00307)
